One subsystem of 504_or_mb1_mdr_rdr_dp_mb2_lib_bz_fix (JorgeAEP/JorgeEspejel_MasterThesis), a genome-scale metabolic model of an organism or community that the file does not name: 33 reactions and 36 genes.
The model file names no subsystems; reactions are grouped by the subsystem or pathway that their identifiers have in BiGG, VMH, KEGG or MetaCyc, so a group may be only a fragment of its pathway.

1. D-alanine-D-alanine dipeptidase, EC 3.4.13.22
   D-Alanyl-D-alanine + H2O → 2 D-Alanine  (cytosol)
   Genes: BJFLDI_02402

2. Murein D,D-endopeptidase (murein3px4p) (periplasm)
   H2O + Two disacharide linked murein units, tripeptide crosslinked tetrapeptide (A2pm->D-ala) (middle of chain) → Two linked disacharide tetrapeptide and tripeptide murein units (uncrosslinked, middle of chain)  (periplasm)
   Genes: BJFLDI_00692 or BJFLDI_01138 or BJFLDI_02399 or BJFLDI_03460

3. Murein lytic transglycosylase (murein4p3p) (periplasm)
   Two linked disacharide tetrapeptide and tripeptide murein units (uncrosslinked, middle of chain) → N-Acetyl-D-glucosamine(anhydrous)N-Acetylmuramyl-tripeptide + N-Acetyl-D-glucosamine(anhydrous)N-Acetylmuramyl-tetrapeptide  (periplasm)
   Genes: BJFLDI_00257 or BJFLDI_01622 or BJFLDI_02711 or BJFLDI_02842 or BJFLDI_03316 or BJFLDI_04200 or BJFLDI_04481 or BJFLDI_04737 or BJFLDI_05512

4. N-Acetyl-D-glucosamine(anhydrous)N-Acetylmuramyl-tripeptide amidase (periplasm)
   N-Acetyl-D-glucosamine(anhydrous)N-Acetylmuramyl-tripeptide + H2O → L-alanine-D-glutamate-meso-2,6-diaminoheptanedioate + N-Acetyl-D-glucosamine(anhydrous)N-Acetylmuramic acid  (periplasm)
   Genes: BJFLDI_01478 or BJFLDI_02404

5. Tripeptide (LalaDgluMdap) transport via ABC system (periplasm)
   L-alanine-D-glutamate-meso-2,6-diaminoheptanedioate [periplasm] + ATP [cytosol] + H2O [cytosol] → L-alanine-D-glutamate-meso-2,6-diaminoheptanedioate [cytosol] + ADP [cytosol] + H+ [cytosol] + Phosphate [cytosol]
   Genes: BJFLDI_03857

6. L-alanyl-gamma-D-glutamyl-meso-diaminopimelate hydrolase
   L-alanine-D-glutamate-meso-2,6-diaminoheptanedioate + H2O → Meso-2,6-Diaminoheptanedioate + L-alanine-D-glutamate  (cytosol)
   Genes: BJFLDI_01707

7. L-alanyl-gamma-glutamate epimerase, EC 5.1.1.20
   L-alanine-D-glutamate ⇌ L-alanine-L-glutamate  (cytosol)

8. L-alanyl-gamma-L-glutamate peptidase, EC 3.4.13.18
   L-alanine-L-glutamate + H2O → L-Alanine + L-Glutamate  (cytosol)
   Genes: BJFLDI_01337 or BJFLDI_04319

9. UDP-N-acetylmuramate:L-alanyl-gamma-D-glutamyl-meso-diaminopimelate ligase
   L-alanine-D-glutamate-meso-2,6-diaminoheptanedioate + ATP + UDP-N-acetylmuramate → ADP + H+ + Phosphate + UDP-N-acetylmuramoyl-L-alanyl-D-gamma-glutamyl-meso-2,6-diaminopimelate  (cytosol)
   Genes: BJFLDI_01574

10. GlcNAc-anhMurNAc transport in via proton symport (periplasm)
   N-Acetyl-D-glucosamine(anhydrous)N-Acetylmuramic acid [periplasm] + H+ [periplasm] → N-Acetyl-D-glucosamine(anhydrous)N-Acetylmuramic acid [cytosol] + H+ [cytosol]
   Genes: BJFLDI_02407 or BJFLDI_04121

11. N-Acetyl-D-glucosamine(anhydrous)N-Acetylmuramyl beta -1,4-N-acetylglucosaminidase
   N-Acetyl-D-glucosamine(anhydrous)N-Acetylmuramic acid + H2O → N-Acetyl-D-glucosamine + 1,6-anhydrous-N-Acetylmuramate  (cytosol)
   Genes: BJFLDI_01416 or BJFLDI_04122

12. N-acetylglucosamine kinase, EC 2.7.1.59
   N-Acetyl-D-glucosamine + ATP → N-Acetyl-D-glucosamine 6-phosphate + ADP + H+  (cytosol)
   Genes: BJFLDI_01980 or BJFLDI_02405

13. 1,6-anhydrous-N-Acetylmuramate kinase
   1,6-anhydrous-N-Acetylmuramate + ATP + H2O → N-acetylmuramate 6-phosphate + ADP + H+  (cytosol)
   Genes: BJFLDI_03459

14. GlcNAc-anhMurNAc tripeptide transport in via proton symport (periplasm)
   N-Acetyl-D-glucosamine(anhydrous)N-Acetylmuramyl-tripeptide [periplasm] + H+ [periplasm] → N-Acetyl-D-glucosamine(anhydrous)N-Acetylmuramyl-tripeptide [cytosol] + H+ [cytosol]
   Genes: BJFLDI_02407 or BJFLDI_04121

15. N-Acetyl-D-glucosamine(anhydrous)N-Acetylmuramyl-tripeptide beta -1,4-N-acetylglucosaminidase
   N-Acetyl-D-glucosamine(anhydrous)N-Acetylmuramyl-tripeptide + H2O → N-Acetyl-D-glucosamine + 1,6-anhydrous-N-Acetylmuramyl-tripeptide  (cytosol)
   Genes: BJFLDI_01416 or BJFLDI_04122

16. Anhydrous-N-Acetylmuramyl-tripeptide amidase
   1,6-anhydrous-N-Acetylmuramyl-tripeptide + H2O → L-alanine-D-glutamate-meso-2,6-diaminoheptanedioate + 1,6-anhydrous-N-Acetylmuramate  (cytosol)

17. N-Acetyl-D-glucosamine(anhydrous)N-Acetylmuramyl-tetrapeptide amidase (periplasm)
   N-Acetyl-D-glucosamine(anhydrous)N-Acetylmuramyl-tetrapeptide + H2O → L-alanine-D-glutamate-meso-2,6-diaminoheptanedioate-D-alanine + N-Acetyl-D-glucosamine(anhydrous)N-Acetylmuramic acid  (periplasm)
   Genes: BJFLDI_01478 or BJFLDI_02404

18. Tetrapeptide (LalaDgluMdapDala) transport via ABC system (periplasm)
   L-alanine-D-glutamate-meso-2,6-diaminoheptanedioate-D-alanine [periplasm] + ATP [cytosol] + H2O [cytosol] → L-alanine-D-glutamate-meso-2,6-diaminoheptanedioate-D-alanine [cytosol] + ADP [cytosol] + H+ [cytosol] + Phosphate [cytosol]
   Genes: BJFLDI_03857

19. Tetrapeptide L,D-carboxypeptidase
   L-alanine-D-glutamate-meso-2,6-diaminoheptanedioate-D-alanine + H2O → L-alanine-D-glutamate-meso-2,6-diaminoheptanedioate + D-Alanine  (cytosol)
   Genes: BJFLDI_02395 or BJFLDI_05531

20. UDP-N-acetylmuramate:L-alanyl-gamma-D-glutamyl-meso-diaminopimelate-D-alanine ligase
   L-alanine-D-glutamate-meso-2,6-diaminoheptanedioate-D-alanine + ATP + UDP-N-acetylmuramate → ADP + H+ + Phosphate + UDP-N-acetylmuramoyl-L-alanyl-D-gamma-glutamyl-meso-2,6-diaminopimelate-D-alanine  (cytosol)
   Genes: BJFLDI_01574

21. UDP-N-acetylmuramoyl-L-alanyl-D-gamma-glutamyl-meso-2,6-diaminopimelate-D-alanine L,D-carboxypeptidase
   H2O + UDP-N-acetylmuramoyl-L-alanyl-D-gamma-glutamyl-meso-2,6-diaminopimelate-D-alanine → D-Alanine + UDP-N-acetylmuramoyl-L-alanyl-D-gamma-glutamyl-meso-2,6-diaminopimelate  (cytosol)
   Genes: BJFLDI_02395 or BJFLDI_05531

22. GlcNAc-anhMurNAc tetrapeptide transport in via proton symport (periplasm)
   N-Acetyl-D-glucosamine(anhydrous)N-Acetylmuramyl-tetrapeptide [periplasm] + H+ [periplasm] → N-Acetyl-D-glucosamine(anhydrous)N-Acetylmuramyl-tetrapeptide [cytosol] + H+ [cytosol]
   Genes: BJFLDI_02407 or BJFLDI_04121

23. N-Acetyl-D-glucosamine(anhydrous)N-Acetylmuramyl-tetrapeptide L,D-carboxypeptidase
   N-Acetyl-D-glucosamine(anhydrous)N-Acetylmuramyl-tetrapeptide + H2O → D-Alanine + N-Acetyl-D-glucosamine(anhydrous)N-Acetylmuramyl-tripeptide  (cytosol)
   Genes: BJFLDI_02395 or BJFLDI_05531

24. N-Acetyl-D-glucosamine(anhydrous)N-Acetylmuramyl-tetrapeptide beta -1,4-N-acetylglucosaminidase
   N-Acetyl-D-glucosamine(anhydrous)N-Acetylmuramyl-tetrapeptide + H2O → N-Acetyl-D-glucosamine + 1,6-anhydrous-N-Acetylmuramyl-tetrapeptide  (cytosol)
   Genes: BJFLDI_01416 or BJFLDI_04122

25. Anhydrous-N-Acetylmuramyl-tetrapeptide L,D-carboxypeptidase
   1,6-anhydrous-N-Acetylmuramyl-tetrapeptide + H2O → D-Alanine + 1,6-anhydrous-N-Acetylmuramyl-tripeptide  (cytosol)
   Genes: BJFLDI_02395 or BJFLDI_05531

26. Murein D,D-endopeptidase (murein5px4p) (periplasm)
   H2O + Two disacharide linked murein units, pentapeptide crosslinked tetrapeptide (A2pm->D-ala) (middle of chain) → Two linked disacharide pentapeptide and tetrapeptide murein units (uncrosslinked, middle of chain)  (periplasm)
   Genes: BJFLDI_00692 or BJFLDI_01138 or BJFLDI_02399 or BJFLDI_03460

27. Murein D,D-endopeptidase (murein4px4px4p) (periplasm)
   H2O + Three disacharide linked murein units (tetrapeptide crosslinked tetrapeptide (A2pm->D-ala) & tetrapeptide corsslinked tetrapeptide (A2pm->D-ala)) (middle of chain) → Three disacharide linked murein units (tetrapeptide crosslinked tetrapeptide (A2pm->D-ala), one uncrosslinked tetrapaptide) (middle of chain)  (periplasm)
   Genes: BJFLDI_00692 or BJFLDI_01138 or BJFLDI_02399 or BJFLDI_03460

28. Murein lytic transglycosylase (murein4px4p4p) (periplasm)
   Three disacharide linked murein units (tetrapeptide crosslinked tetrapeptide (A2pm->D-ala), one uncrosslinked tetrapaptide) (middle of chain) → N-Acetyl-D-glucosamine(anhydrous)N-Acetylmuramyl-tetrapeptide + Two disacharide linked murein units, tetrapeptide corsslinked tetrapeptide (A2pm->D-ala) (middle of chain)  (periplasm)
   Genes: BJFLDI_00257 or BJFLDI_01622 or BJFLDI_02711 or BJFLDI_02842 or BJFLDI_03316 or BJFLDI_04200 or BJFLDI_04481 or BJFLDI_04737 or BJFLDI_05512

29. Murein D,D-endopeptidase (murein4px4p) (periplasm)
   H2O + Two disacharide linked murein units, tetrapeptide corsslinked tetrapeptide (A2pm->D-ala) (middle of chain) → Two linked disacharide tetrapeptide murein units (uncrosslinked, middle of chain)  (periplasm)
   Genes: BJFLDI_00692 or BJFLDI_01138 or BJFLDI_02399 or BJFLDI_03460

30. Murein lytic transglycosylase (murein4p4p) (periplasm)
   Two linked disacharide tetrapeptide murein units (uncrosslinked, middle of chain) → 2 N-Acetyl-D-glucosamine(anhydrous)N-Acetylmuramyl-tetrapeptide  (periplasm)
   Genes: BJFLDI_00257 or BJFLDI_01622 or BJFLDI_02711 or BJFLDI_02842 or BJFLDI_03316 or BJFLDI_04200 or BJFLDI_04481 or BJFLDI_04737 or BJFLDI_05512

31. Murein L,D-endopeptidase (murein3px3p) (periplasm)
   H2O + Two disacharide linked murein units, tripeptide crosslinked tripeptide (A2pm->A2pm) (middle of chain) → Two linked disacharide tripeptide murein units (uncrosslinked, middle of chain)  (periplasm)
   Genes: BJFLDI_00526 or BJFLDI_01848 or BJFLDI_02107 or BJFLDI_02805 or BJFLDI_04685 or BJFLDI_04686

32. Murein lytic transglycosylase (murein3p3p) (periplasm)
   Two linked disacharide tripeptide murein units (uncrosslinked, middle of chain) → 2 N-Acetyl-D-glucosamine(anhydrous)N-Acetylmuramyl-tripeptide  (periplasm)
   Genes: BJFLDI_00257 or BJFLDI_01622 or BJFLDI_02711 or BJFLDI_02842 or BJFLDI_03316 or BJFLDI_04200 or BJFLDI_04481 or BJFLDI_04737 or BJFLDI_05512

33. Murein L,D-endopeptidase (murein5px3p) (periplasm)
   H2O + Two disacharide linked murein units, pentapeptide corsslinked tripeptide (A2pm->A2pm) (middle of chain) → Two linked disacharide pentapeptide and tripeptide murein units (uncrosslinked, middle of chain)  (periplasm)
   Genes: BJFLDI_00526 or BJFLDI_01848 or BJFLDI_02107 or BJFLDI_02805 or BJFLDI_04685 or BJFLDI_04686

Genes: BJFLDI_03857, BJFLDI_02395, BJFLDI_05531, BJFLDI_01980, BJFLDI_02405, BJFLDI_01478, BJFLDI_02404, BJFLDI_01416, BJFLDI_04122, BJFLDI_02407, BJFLDI_04121, BJFLDI_02402, BJFLDI_03459, BJFLDI_01707, BJFLDI_01337, BJFLDI_04319, BJFLDI_00692, BJFLDI_01138, BJFLDI_02399, BJFLDI_03460, BJFLDI_00526, BJFLDI_01848, BJFLDI_02107, BJFLDI_02805, BJFLDI_04685, BJFLDI_04686, BJFLDI_00257, BJFLDI_01622, BJFLDI_02711, BJFLDI_02842, BJFLDI_03316, BJFLDI_04200, BJFLDI_04481, BJFLDI_04737, BJFLDI_05512, BJFLDI_01574

Subsystem: Murein Recycling